Ascorbate and aldarate metabolism in Corynebacterium diphtheriae (strain BH8)
Subsystem of Path2Models BMID000000141587, a genome-scale metabolic model of Corynebacterium diphtheriae (strain BH8). It holds 2 reactions and 3 genes.
The model assigns no subsystems; reactions are grouped by the KEGG pathway of their KEGG reaction, so a group may be only a fragment of its pathway. Arrows are two-way because the pipeline did not curate directions.

reaction | equation | compartment | EC | gene rule | PMID
UDP-glucose:NAD+ 6-oxidoreductase | H2O + UDP-D-glucose(2-) + 2 NAD(+) <-> 3 H(+) + 2 NADH(2-) + UDP-alpha-D-glucuronate(3-) | intracellular | 1.1.1.22 | CDBH8_2122 or MetaCyc_GHAI_2179_MONOMER | -
R07671 | ascorbate + Protein N(pi)-phospho-L-histidine <-> Protein histidine + L-ascorbate-6-phosphate | intracellular | 2.7.1.69 | CDBH8_2328 | -

Genes: CDBH8_2122, MetaCyc_GHAI_2179_MONOMER, CDBH8_2328